Isoquinoline alkaloid biosynthesis in Nitrosococcus oceani (strain ATCC 19707 / NCIMB 11848)
Subsystem of Path2Models BMID000000140901, a genome-scale metabolic model of Nitrosococcus oceani (strain ATCC 19707 / NCIMB 11848). It holds 4 reactions and 6 genes.
The model assigns no subsystems; reactions are grouped by the KEGG pathway of their KEGG reaction, so a group may be only a fragment of its pathway. Arrows are two-way because the pipeline did not curate directions.

reaction | equation | compartment | EC | gene rule | PMID
MNXR159_i: 3,4-Dihydroxy-L-phenylalanine carboxy-lyase | H(+) + L-dopa zwitterion ⇌ CO(2) + dopamine | intracellular | 4.1.1.25, 4.1.1.28 | Noc_2983 or MetaCyc_GCI3_3035_MONOMER | -
MNXR5171_i: L-tyrosine carboxy-lyase (tyramine-forming) | H(+) + L-tyrosine zwitterion ⇌ CO(2) + tyramine | intracellular | 4.1.1.25, 4.1.1.28 | Noc_2983 | -
MNXR32524_i: L-tyrosine:2-oxoglutarate aminotransferase | 2-oxoglutarate + L-tyrosine zwitterion ⇌ 3-(4-hydroxyphenyl)pyruvate + L-glutamate | intracellular | 2.6.1.1, 2.6.1.5, 2.6.1.57, 2.6.1.9 | Noc_1138 or Noc_0175 or Noc_2777 or MetaCyc_GCI3_1154_MONOMER | -
MNXR14134_i: L-Tyrosine:oxygen oxidoreductase (deaminating) | H(+) + H2O + dioxygen + L-tyrosine zwitterion ⇌ H(+) + NH4(+) + 3-(4-hydroxyphenyl)pyruvate + hydrogen peroxide | intracellular | 1.4.3.2 | Noc_0175 or Noc_1138 or Noc_2777 | -

Genes: Noc_2983, MetaCyc_GCI3_3035_MONOMER, Noc_1138, Noc_0175, Noc_2777, MetaCyc_GCI3_1154_MONOMER